# Pantothenate and CoA biosynthesis - Microbacterium sp. BDGP8
KEGG pathway mibd00770
Organism: Microbacterium sp. BDGP8 (Prokaryotes > Bacteria > Actinomycetota > Microbacterium)
The steps and any description are KEGG's general ones. This genome's genes are matched to them by orthology.
Only part of this genome's gene assignments is listed here.
Class: Metabolism > Metabolism of cofactors and vitamins

Reactions
- Pantetheine 4'-phosphate <=> Dephospho-CoA. ATP + Pantetheine 4'-phosphate <=> Diphosphate + Dephospho-CoA (R03035, EC 2.7.7.3). Catalysed by pantetheine-phosphate adenylyltransferase: coaD (P6897_07580).
- Pantothenate => D-4'-Phosphopantothenate. ATP + Pantothenate <=> ADP + D-4'-Phosphopantothenate (R03018, EC 2.7.1.33). Catalysed by type I pantothenate kinase: coaA (P6897_13535).
- Pyruvate => (S)-2-Acetolactate. (S)-2-Acetolactate + CO2 <=> 2 Pyruvate (R00226, EC 2.2.1.6). Catalysed by acetolactate synthase I/III small subunit: ilvN (P6897_07355).
- (S)-2-Acetolactate => (R)-2,3-Dihydroxy-3-methylbutanoate. (R)-2,3-Dihydroxy-3-methylbutanoate + NADP+ <=> (S)-2-Acetolactate + NADPH + H+ (R04439, EC 1.1.1.86). Catalysed by ketol-acid reductoisomerase: ilvC (P6897_07360).
- Pantetheine => Pantetheine 4'-phosphate. ATP + Pantetheine <=> ADP + Pantetheine 4'-phosphate (R02971, EC 2.7.1.33). Catalysed by type I pantothenate kinase: coaA.
- N-((R)-Pantothenoyl)-L-cysteine => (R)-4'-Phosphopantothenoyl-L-cysteine. ATP + N-((R)-Pantothenoyl)-L-cysteine <=> ADP + (R)-4'-Phosphopantothenoyl-L-cysteine (R04391, EC 2.7.1.33). Catalysed by type I pantothenate kinase: coaA.

Modules complete in this genome
- Coenzyme A biosynthesis, pantothenate => CoA (M00120)
